One subsystem of EMBL GEMs Prevotella disiens JCM 6334 ATCC 29426, a genome-scale metabolic model of Prevotella disiens JCM 6334 ATCC 29426: 17 reactions and 21 genes.
The model file names no subsystems; reactions are grouped by the subsystem or pathway that their identifiers have in BiGG, VMH, KEGG or MetaCyc, so a group may be only a fragment of its pathway.

reaction | equation | compartment | EC | gene rule | PMID
Enolase | D-Glycerate 2-phosphate <=> H2O + Phosphoenolpyruvate | cytosol | 4.2.1.11 | eno | -
Pyruvate kinase | ADP + H+ + Phosphoenolpyruvate => ATP + Pyruvate | cytosol | 2.7.1.40 | pyk or fabF | -
Glucose 6 phosphate isomerase | Beta D glucose 6 phosphate <=> D-Fructose 6-phosphate | cytosol | 5.3.1.9 | - | -
Phosphofructokinase | ATP + D-Fructose 6-phosphate => ADP + D-Fructose 1,6-bisphosphate + H+ | cytosol | 2.7.1.11 | pfkA | -
Fructose-bisphosphate aldolase | D-Fructose 1,6-bisphosphate <=> Dihydroxyacetone phosphate + Glyceraldehyde 3-phosphate | cytosol | 4.1.2.13 | DYI03_RS03050 | -
Triose-phosphate isomerase | Dihydroxyacetone phosphate <=> Glyceraldehyde 3-phosphate | cytosol | 5.3.1.1 | DYI03_RS12670 or DYI03_RS04470 | -
Glyceraldehyde-3-phosphate dehydrogenase | Glyceraldehyde 3-phosphate + Nicotinamide adenine dinucleotide + Phosphate <=> 3-Phospho-D-glyceroyl phosphate + H+ + Nicotinamide adenine dinucleotide - reduced | cytosol | 1.2.1.59 | gap | -
Phosphoglycerate kinase | 3-Phospho-D-glycerate + ATP <=> 3-Phospho-D-glyceroyl phosphate + ADP | cytosol | 2.7.2.3 | DYI03_RS12670 | -
Phosphofructokinase (ppi-dependent | D-Fructose 6-phosphate + Diphosphate => D-Fructose 1,6-bisphosphate + H+ + Phosphate | cytosol | 2.7.1.90 | DYI03_RS05390 | -
Glucose-6-phosphate isomerase | D-Glucose 6-phosphate <=> D-Fructose 6-phosphate | cytosol | 5.3.1.9 | DYI03_RS03365 | -
Glycine-cleavage complex | Nicotinamide adenine dinucleotide + Dihydrolipolprotein => H+ + Nicotinamide adenine dinucleotide - reduced + Lipoylprotein | cytosol | 1.8.1.4 | lpdA or (gcvH and gcvPB and lpdA and gcvPA) | -
Phosphoglycerate mutase | D-Glycerate 2-phosphate <=> 3-Phospho-D-glycerate | cytosol | 5.4.2.12 | DYI03_RS01140 or gpmI | -
Glucose-6-phosphate phosphatase | D-Glucose 6-phosphate + H2O => D-Glucose + Phosphate | cytosol | 3.1.3.9 | DYI03_RS04685 | -
Hexokinase (D-glucose:ATP) | ATP + D-Glucose => ADP + D-Glucose 6-phosphate + H+ | cytosol | 2.7.1.2 | DYI03_RS05680 | -
Glycogen phosphorylase | Glycogen + Phosphate => D-Glucose 1-phosphate | cytosol | - | glgP | -
Glucose-1-phosphate adenylyltransferase | ATP + D-Glucose 1-phosphate + H+ => ADPglucose + Diphosphate | cytosol | 2.7.7.27 | - | -
Glycogen synthase (ADPGlc) | ADPglucose => ADP + Glycogen + H+ | cytosol | 2.4.1.21 | DYI03_RS06535 or DYI03_RS11860 | -

Genes: eno, DYI03_RS03050, DYI03_RS04685, gap, lpdA, gcvH, gcvPB, gcvPA, glgP, DYI03_RS06535, DYI03_RS11860, DYI03_RS05680, pfkA, DYI03_RS05390, DYI03_RS03365, DYI03_RS12670, DYI03_RS01140, gpmI, pyk, fabF, DYI03_RS04470

Subsystem: Glycolysis / Gluconeogenesis